SRR9206489.asm1 (Gibbons-Lab/2021_microbiome_course_data): Murein Biosynthesis
Organism: an organism or community that the file does not name
11 reactions and 8 genes.
The model file names no subsystems; reactions are grouped by the subsystem or pathway that their identifiers have in BiGG, VMH, KEGG or MetaCyc, so a group may be only a fragment of its pathway.

reaction | equation | compartment | EC | gene rule | PMID
MDDCP5pp: Murein D,D-carboxypeptidase (murein5p3p) (periplasm) | H2O + Two linked disacharide pentapeptide and tripeptide murein units (uncrosslinked, middle of chain) → D-Alanine + Two linked disacharide tetrapeptide and tripeptide murein units (uncrosslinked, middle of chain) | periplasm | 3.4.16.4 | k141_93_73 | -
MPTG: Murein polymerizing transglycosylase | 2 Undecaprenyl-diphospho-N-acetylmuramoyl-(N-acetylglucosamine)-L-ala-D-glu-meso-2,6-diaminopimeloyl-D-ala-D-ala [cytosol] → 2 H+ [cytosol] + Two linked disacharide pentapeptide murein units (uncrosslinked, middle of chain) [periplasm] + 2 Undecaprenyl diphosphate [cytosol] | several | - | k141_53_65 or k141_72_103 or k141_78_24 or (k141_53_65 and k141_78_24) or (k141_72_103 and k141_78_24) or (k141_74_77 and k141_78_24) | -
MCTP1App: Murein crosslinking transpeptidase 1A:(A2pm->D-ala) (periplasm) | Two linked disacharide pentapeptide murein units (uncrosslinked, middle of chain) → D-Alanine + Two disacharide linked murein units, pentapeptide crosslinked tetrapeptide (A2pm->D-ala) (middle of chain) | periplasm | - | k141_53_65 or k141_78_19 or k141_99_9 or (k141_53_65 and k141_99_9) | -
MDDCP1pp: Murein D,D-carboxypeptidase (murein5px4p) (periplasm) | H2O + Two disacharide linked murein units, pentapeptide crosslinked tetrapeptide (A2pm->D-ala) (middle of chain) → D-Alanine + Two disacharide linked murein units, tetrapeptide corsslinked tetrapeptide (A2pm->D-ala) (middle of chain) | periplasm | 3.4.16.4 | k141_93_73 | -
MCTP1Bpp: Murein crosslinking transpeptidase 1B:(A2pm->A2pm) (periplasm) | Two linked disacharide pentapeptide murein units (uncrosslinked, middle of chain) → D-Alanyl-D-alanine + Two disacharide linked murein units, pentapeptide corsslinked tripeptide (A2pm->A2pm) (middle of chain) | periplasm | - | k141_53_65 or k141_99_9 | -
MLDCP3App: Murein L,D-carboxypeptidase (murein5px3p) (periplasm) | H2O + Two disacharide linked murein units, pentapeptide corsslinked tripeptide (A2pm->A2pm) (middle of chain) → D-Alanyl-D-alanine + Two disacharide linked murein units, tripeptide crosslinked tripeptide (A2pm->A2pm) (middle of chain) | periplasm | 3.4.17.13 | - | -
MDDCP3pp: Murein D,D-carboxypeptidase (murein5p5p) (periplasm) | H2O + Two linked disacharide pentapeptide murein units (uncrosslinked, middle of chain) → D-Alanine + Two linked disacharide pentapeptide and tetrapeptide murein units (uncrosslinked, middle of chain) | periplasm | 3.4.16.4 | k141_93_73 | -
MDDCP4pp: Murein D,D-carboxypeptidase (murein5p4p) (periplasm) | H2O + Two linked disacharide pentapeptide and tetrapeptide murein units (uncrosslinked, middle of chain) → D-Alanine + Two linked disacharide tetrapeptide murein units (uncrosslinked, middle of chain) | periplasm | 3.4.16.4 | k141_93_73 | -
MPTG2: Murein polymerizing transglycosylase 2 (three linked units) | Two linked disacharide pentapeptide murein units (uncrosslinked, middle of chain) [periplasm] + Undecaprenyl-diphospho-N-acetylmuramoyl-(N-acetylglucosamine)-L-ala-D-glu-meso-2,6-diaminopimeloyl-D-ala-D-ala [cytosol] → H+ [cytosol] + Three linked disacharide pentapeptide murein units (uncrosslinked, middle of chain) [periplasm] + Undecaprenyl diphosphate [cytosol] | several | - | k141_53_65 or k141_72_103 or k141_78_24 or k141_95_15 or (k141_53_65 and k141_78_24) or (k141_72_103 and k141_78_24) or (k141_74_77 and k141_78_24) | -
MCTP2App: Murein crosslinking transpeptidase 1A:(A2pm->D-ala) (periplasm) | Three linked disacharide pentapeptide murein units (uncrosslinked, middle of chain) → 2 D-Alanine + Three disacharide linked murein units (pentapeptide crosslinked tetrapeptide (A2pm->D-ala) tetrapeptide corsslinked tetrapeptide (A2pm->D-ala)) (middle of chain) | periplasm | - | k141_53_65 or k141_78_19 or k141_99_9 or (k141_53_65 and k141_99_9) | -
MDDCP2pp: Murein D,D-carboxypeptidase (murein5px4px4p) (periplasm) | H2O + Three disacharide linked murein units (pentapeptide crosslinked tetrapeptide (A2pm->D-ala) tetrapeptide corsslinked tetrapeptide (A2pm->D-ala)) (middle of chain) → D-Alanine + Three disacharide linked murein units (tetrapeptide crosslinked tetrapeptide (A2pm->D-ala) & tetrapeptide corsslinked tetrapeptide (A2pm->D-ala)) (middle of chain) | periplasm | 3.4.16.4 | k141_93_73 | -

Genes: k141_53_65, k141_78_19, k141_99_9, k141_93_73, k141_72_103, k141_78_24, k141_74_77, k141_95_15